Model Exported from COBRA Toolbox (emilpaulitz/PCM): MetaCyc:glutamate-glutamine shuttle
Organism: an organism or community that the file does not name
4 reactions and 4 genes.

reaction | equation | compartment | EC | gene rule | PMID
GlnS_h: Gln synthetase | Adenosine 5-triphosphate + Glutamate + Ammonia -> Adenosine 5-diphosphate + Orthophosphate + Glutamine + H+, proton | chloroplast | 6.3.1.2 | ATZin9_5G35620 | -
R00021_EXP_1: L-glutamate:ferredoxin oxidoreductase (transaminating) | alpha-Ketoglutarate, 2-Oxoglutarate + Glutamine + 2 H+, proton + 2 Reduced ferredoxin -> 2 Glutamate + 2 Oxidized ferredoxin | chloroplast | 1.4.7.1 | ATZin9_2G41300 | -
R00021_EXP_2: L-glutamate:ferredoxin oxidoreductase (transaminating) | alpha-Ketoglutarate, 2-Oxoglutarate + Glutamine + 2 H+, proton + 2 Reduced ferredoxin -> 2 Glutamate + 2 Oxidized ferredoxin | chloroplast | 1.4.7.1 | ATZin9_5G13010 | -
R00021_EXP_3: L-glutamate:ferredoxin oxidoreductase (transaminating) | alpha-Ketoglutarate, 2-Oxoglutarate + Glutamine + 2 H+, proton + 2 Reduced ferredoxin -> 2 Glutamate + 2 Oxidized ferredoxin | chloroplast | 1.4.7.1 | ATZin9_5G51920 | -

Genes: ATZin9_5G35620, ATZin9_2G41300, ATZin9_5G13010, ATZin9_5G51920